AGORA 1.03 Alistipes onderdonkii DSM 19147: Glutamate metabolism
Organism: Alistipes onderdonkii DSM 19147
7 reactions and 8 genes.

1. glutamate racemase, EC 5.1.1.3
   D-Glutamate ⇌ L-glutamate(1-)  (cytosol)
   Genes: 1120974.3.peg.457

2. Glutamine Synthetase, EC 6.3.1.2
   ATP + L-glutamate(1-) + Ammonium → ADP + L-glutamine + proton + hydrogenphosphate  (cytosol)
   Genes: 1120974.3.peg.2518

3. glutaminase, EC 1.4.1.13, 1.4.7.1, 3.5.1.2
   L-glutamine + Water → L-glutamate(1-) + Ammonium  (cytosol)
   Genes: 1120974.3.peg.430

4. Glutamate Decarboxylase, EC 4.1.1.15
   L-glutamate(1-) + proton → 4-Aminobutanoate + carbon dioxide  (cytosol)
   Genes: g.29550.CDS.847

5. glutamate dehydrogenase (NADP), EC 1.4.1.13, 1.4.1.3, 1.4.1.4
   L-glutamate(1-) + Water + Nicotinamide adenine dinucleotide phosphate ⇌ 2-Oxoglutarate + proton + Nicotinamide adenine dinucleotide phosphate - reduced + Ammonium  (cytosol)
   Genes: 1120974.3.peg.1186 or 1120974.3.peg.2457

6. L-Glutamate:NADP+ oxidoreductase (transaminating)
   2 L-glutamate(1-) + Nicotinamide adenine dinucleotide phosphate ⇌ 2-Oxoglutarate + L-glutamine + proton + Nicotinamide adenine dinucleotide phosphate - reduced  (cytosol)
   Genes: unknown gene and g.29550.CDS.2165

7. glutamate synthase (NADPH), EC 1.4.1.13
   2-Oxoglutarate + L-glutamine + proton + Nicotinamide adenine dinucleotide phosphate - reduced → 2 L-glutamate(1-) + Nicotinamide adenine dinucleotide phosphate  (cytosol)
   Genes: 1120974.3.peg.2947